# Cardiolipin Biosynthesis CL(14:0/18:0/18:0/20:0) (SMP0008376, PW009234)

Organism: Saccharomyces cerevisiae
Category: Metabolic

## Steps
1. Hydrogen Ion + Glycerone phosphate + NADPH => NADP + Glycerol 3-phosphate
2. (2E)-Hexadecenoyl-CoA + Glycerol 3-phosphate => Coenzyme A + 1-palmitoylglycerol 3-phosphate; catalyst: Glycerol-3-phosphate O-acyltransferase (GPT2, SCT1)
3. Palmityl-CoA + 1-palmitoylglycerol 3-phosphate => Coenzyme A + PA(14:0/18:0); catalyst: oleoyl-CoA: lysophosphatidate acyltransferase (LOA1, ALE1, TGL4, SLC1, TGL5)
4. Transport: PA(14:0/18:0) [Mitochondrial Outer Membrane] => PA(14:0/18:0) [Inner Membrane]; transporter: Ups1/Mdm35p heterodimer (UPS1, MDM35)
5. Transport: PA(14:0/18:0) [Endoplasmic Reticulum] => PA(14:0/18:0) [Mitochondrial Outer Membrane]; transporter: ERMES COMPLEX (MMM1, MDM12, MDM10, MDM34)
6. Cytidine triphosphate + Hydrogen Ion + PA(14:0/18:0) => CDP-DG(14:0/18:0) + Pyrophosphate; catalyst: Phosphatidate cytidylyltransferase (CDS1, TAM41); EC 2.7.7.41
7. CDP-DG(14:0/18:0) + Glycerol 3-phosphate => Cytidine monophosphate + Hydrogen Ion + PGP(14:0/18:0); catalyst: CDP-diacylglycerol--glycerol-3-phosphate 3-phosphatidyltransferase (PGS1); EC 2.7.8.5
8. Water + PGP(14:0/18:0) => PG(14:0/18:0) + Phosphate; catalyst: Phosphatidylglycerophosphatase GEP4, mitochondrial (GEP4); EC 3.1.3.27
9. CDP-DG(18:0/20:0) + PG(14:0/18:0) => Cytidine monophosphate + Hydrogen Ion + CL(14:0/18:0/18:0/20:0); catalyst: Cardiolipin synthase (CMP-forming) (CRD1); EC 2.7.8.41
10. CL(14:0/18:0/18:0/20:0) => CL(14:0/18:0/18:0/20:0) (the change is not specified)
11. CL(14:0/18:0/18:0/20:0) => 1-MLCL(0:0/18:0/18:0/20:0); catalyst: lipase Cldp1 (CENPK1137D_3078)
12. 1-MLCL(0:0/18:0/18:0/20:0) => 2-MLCL(18:0/18:0/20:0/0:0)
13. 2-MLCL(18:0/18:0/20:0/0:0) => 2-MLCL(18:0/18:0/20:0/0:0) (the change is not specified)
14. 2-MLCL(18:0/18:0/20:0/0:0) => CL(14:0/18:0/18:0/20:0); catalyst: transacylase Taz1p (CENPK1137D_1833)

## Proteins
Glycerol-3-phosphate O-acyltransferase 2 (GPT2, P36148); Glycerol-3-phosphate O-acyltransferase 1 (SCT1, P32784); acyl-CoA:lyso-phospholipid acyltransferase (ALE1, Q08548); Probable 1-acyl-sn-glycerol-3-phosphate acyltransferase (SLC1, P33333); Lipase 4 (TGL4, P36165); Lysophosphatidic acid:oleoyl-CoA acyltransferase 1 (LOA1, Q06508); Lipase 5 (TGL5, Q12043); CDP-diacylglycerol--glycerol-3-phosphate 3-phosphatidyltransferase (PGS1, P25578); Phosphatidate cytidylyltransferase, mitochondrial (TAM41, P53230); Phosphatidylglycerophosphatase GEP4, mitochondrial (GEP4, P38812); Protein UPS1, mitochondrial (UPS1, Q05776); Mitochondrial distribution and morphology protein 34 (MDM34, P53083); Phosphatidate cytidylyltransferase (CDS1, P38221); Mitochondrial distribution and morphology protein 35 (MDM35, O60200); Maintenance of mitochondrial morphology protein 1 (MMM1, P41800); Mitochondrial distribution and morphology protein 10 (MDM10, P18409); Mitochondrial distribution and morphology protein 12 (MDM12, Q92328); Cardiolipin synthase (CMP-forming) (CRD1, Q07560); lipase Cldp1 (CENPK1137D_3078, N1P9W4); transacylase Taz1p (CENPK1137D_1833, N1NWI7)

## Metabolites
(2E)-Hexadecenoyl-CoA; 1-MLCL(0:0/18:0/18:0/20:0); 1-palmitoylglycerol 3-phosphate; 2-MLCL(18:0/18:0/20:0/0:0); CDP-DG(14:0/18:0); CDP-DG(18:0/20:0); CL(14:0/18:0/18:0/20:0); Coenzyme A; Cytidine monophosphate; Cytidine triphosphate; Glycerol 3-phosphate; Glycerone phosphate; Hydrogen Ion; NADP; NADPH; PA(14:0/18:0); PG(14:0/18:0); PGP(14:0/18:0); Palmityl-CoA; Phosphate; Pyrophosphate; Water

## Description
The biosynthesis of cardiolipin (CL) begins in the endoplasmic reticulum. Glycerone phosphate interacts with an NADPH resulting in the release of NADP and glycerol 3-phosphate. Glycerol 3-phosphate reacts with glycerol-3-phosphate O-acyltransferase resulting in the release of 1-acyl-sn-glycerol 3-phosphate (lysophosphatidic acid or LysoPA). The resulting compound reacts with an acyl-CoA via lysophosphatidate acyltransferase, resulting in the release of a phosphatidic acid (PA or 1,2-diacyl-sn-glycerol 3-phosphate). Phosphatidic acid is transported to the mitochondrial outer membrane. Once in, it gets transported into the mitochondrial inner membrane. The phosphatidic acid reacts with cytidine triphosphate through a phosphatidate cytidyltransferase resulting in the release of a CDP-diacylglycerol (CDP-DG). The resulting compound reacts with a glycerol 3-phosphate through a CDP-diacylglycerol-glycerol-3-phosphate 3-phosphatidyltransferase resulting in the release of cytidine monophosphate and phosphatidylglycerophosphate (PGP). PGP reacts with phosphatidylglycerophosphatase GEP4 resulting in the release of phosphatidylglycerol (PG). PG reacts with a CDP-DG through a cardiolipin synthase resulting in the release of CL and cytidine monophosphate. Cardiolipin remodelling begins with the removal of an acyl chain to form 1-monolysocardiolipin (1-MLCL) via the lipase Cld1p. This is followed by the enzyme Taz1p transferring an acyl chain from a phospholipid (e.g. phosphatidylcholine) to reform cardiolipin.